Alanine, aspartate and glutamate metabolism in Erwinia amylovora CFBP1430
Subsystem of Erwinia_amylovora_CFBP1430_SEED_model (roschlec/phdproject), a genome-scale metabolic model of Erwinia amylovora CFBP1430. It holds 18 reactions and 56 genes.
The model file names no subsystems; reactions are grouped by the subsystem or pathway that their identifiers have in BiGG, VMH, KEGG or MetaCyc, so a group may be only a fragment of its pathway.

- H2O + N-Acetyl-L-aspartate ⇌ Acetate + L-Aspartate in the cytosol_0. N-Acetyl-L-aspartate amidohydrolase (EC 3.5.1.15), encoded by fig|665029.12.peg.5713 or fig|665029.12.peg.1959.
- H2O + O2 + L-Aspartate → NH3 + H2O2 + Oxaloacetate in the cytosol_0. L-Aspartic acid:oxygen oxidoreductase (deaminating) (EC 1.4.3.16, 1.4.3.2), encoded by fig|665029.12.peg.2621 or fig|665029.12.peg.6375 or fig|665029.12.peg.6376 or fig|665029.12.peg.2622.
- 2-Oxoglutarate + L-Aspartate ⇌ L-Glutamate + Oxaloacetate in the cytosol_0. L-Aspartate:2-oxoglutarate aminotransferase (EC 2.6.1.1), encoded by fig|665029.12.peg.6159 or fig|665029.12.peg.479 or fig|665029.12.peg.2405 or fig|665029.12.peg.1352 or fig|665029.12.peg.2364 or fig|665029.12.peg.6118 or fig|665029.12.peg.5106 or fig|665029.12.peg.4233.
- L-Glutamine + D-fructose-6-phosphate ⇌ L-Glutamate + D-Glucosamine phosphate in the cytosol_0. L glutamine D fructose 6 phosphate isomerase deaminating (EC 2.6.1.16), encoded by fig|665029.12.peg.7419 or fig|665029.12.peg.3665.
- 2 H2O + NAD + 1-Pyrroline-5-carboxylate ⇌ NADH + L-Glutamate + H+ in the cytosol_0. S 1 pyrroline 5 carboxylate NAD oxidoreductase (EC 1.5.1.12), encoded by fig|665029.12.peg.2107 or fig|665029.12.peg.5861.
- H2O + NAD + L-Glutamate ⇌ NADH + NH3 + 2-Oxoglutarate + H+ in the cytosol_0. L-Glutamate:NAD+ oxidoreductase (deaminating) (EC 1.4.1.2, 1.4.1.3, 1.4.1.4), encoded by fig|665029.12.peg.5496 or fig|665029.12.peg.1742.
- 2-Oxoglutarate + GABA ⇌ L-Glutamate + 4-Oxobutanoate in the cytosol_0. 4-Aminobutanoate:2-oxoglutarate aminotransferase (EC 2.6.1.19), encoded by fig|665029.12.peg.2378 or fig|665029.12.peg.6132.
- ATP + NH3 + L-Glutamate → ADP + Phosphate + L-Glutamine + H+ in the cytosol_0. L-Glutamate:ammonia ligase (ADP-forming) (EC 6.3.1.2), encoded by fig|665029.12.peg.3790 or fig|665029.12.peg.36.
- H2O + ATP + L-Aspartate + L-Glutamine → PPi + AMP + L-Glutamate + 2 H+ + L-Asparagine in the cytosol_0. L-aspartate:L-glutamine amido-ligase (AMP-forming) (EC 6.3.5.4), encoded by fig|665029.12.peg.3166 or fig|665029.12.peg.6920 or fig|665029.12.peg.4882 or fig|665029.12.peg.1128.
- H2O + NADP + L-Glutamate ⇌ NADPH + NH3 + 2-Oxoglutarate + H+ in the cytosol_0. L-Glutamate:NADP+ oxidoreductase (deaminating) (EC 1.4.1.3, 1.4.1.4), encoded by fig|665029.12.peg.1742 or fig|665029.12.peg.5496.
- NADP + 2 L-Glutamate ⇌ NADPH + 2-Oxoglutarate + L-Glutamine + H+ in the cytosol_0. L-Glutamate:NADP+ oxidoreductase (transaminating) (EC 1.4.1.13), encoded by (fig|665029.12.peg.3 or fig|665029.12.peg.311 or fig|665029.12.peg.4065 or fig|665029.12.peg.3037 or fig|665029.12.peg.3757 or fig|665029.12.peg.6791) and (fig|665029.12.peg.809 or fig|665029.12.peg.4563).
- H2O + L-Glutamine → NH3 + L-Glutamate in the cytosol_0. L-Glutamine amidohydrolase (EC 3.5.1.2, 3.5.1.38, 6.3.5.4), encoded by fig|665029.12.peg.5536 or fig|665029.12.peg.1782.
- H2O + NAD + 4-Oxobutanoate → NADH + Succinate + 2 H+ in the cytosol_0. Succinate-semialdehyde:NAD+ oxidoreductase (EC 1.2.1.16, 1.2.1.24), encoded by fig|665029.12.peg.1393 or fig|665029.12.peg.5147 or fig|665029.12.peg.3725 or fig|665029.12.peg.3687.
- ATP + L-Aspartate + Citrulline ⇌ PPi + AMP + 2 H+ + L-Argininosuccinate in the cytosol_0. L-Citrulline:L-aspartate ligase (AMP-forming) (EC 6.3.4.5), encoded by fig|665029.12.peg.146 or fig|665029.12.peg.3900.
- L-Argininosuccinate ⇌ L-Arginine + Fumarate in the cytosol_0. 2 Nomega L argininosuccinate arginine lyase fumarate forming (EC 4.3.2.1), encoded by fig|665029.12.peg.3901 or fig|665029.12.peg.147.
- L-Aspartate ⇌ NH3 + Fumarate in the cytosol_0. L-Aspartate ammonia-lyase (EC 3.5.1.38, 4.3.1.1), encoded by fig|665029.12.peg.6914 or fig|665029.12.peg.3160.
- L-Alanine + Glyoxalate ⇌ Pyruvate + Glycine in the cytosol_0. L-Alanine:glyoxylate aminotransferase (EC 2.6.1.44), encoded by (fig|665029.12.peg.4614 or fig|665029.12.peg.860) and (fig|665029.12.peg.860 or fig|665029.12.peg.4614).
- H2O + 2 ATP + CO2 + NH3 ⇌ 2 ADP + Phosphate + 3 H+ + Carbamoylphosphate in the cytosol_0. Carbon dioxide ammonia ligase ADP forming carbamate phosphorylating (EC 6.3.4.16, 6.3.4.16-), encoded by fig|665029.12.peg.817 or fig|665029.12.peg.818 or fig|665029.12.peg.4489 or fig|665029.12.peg.735 or fig|665029.12.peg.4572 or fig|665029.12.peg.4571.